AGORA2 Brevibacillus agri 5 2: Reactions with no subsystem
Organism: Brevibacillus agri 5 2
21 reactions and 39 genes.

- ADP [cytosol] + 4 H+ [extracellular space] + phosphate [cytosol] => ATP [cytosol] + H2O [cytosol] + 3 H+ [cytosol]. ATP synthase (four protons for one ATP) (EC 3.6.3.14), encoded by unknown gene and g.240096.CDS.32 and g.240096.CDS.676 and unknown gene and g.240096.CDS.293 and unknown gene and g.240096.CDS.566 and (g.240096.CDS.896 or g.240096.CDS.1475) and unknown gene. MetaNetX MNXR81785.
- 2 H+ [cytosol] + 0.5 O2 [cytosol] + Ubiquinol-8 [cytosol] => H2O [cytosol] + 2 H+ [extracellular space] + Ubiquinone-8 [cytosol]. cytochrome oxidase bd (ubiquinol-8: 2 protons) (EC 1.10.3.14), encoded by g.240096.CDS.4621 or g.240096.CDS.4371 or g.240096.CDS.4486 or (g.240096.CDS.4257 and g.240096.CDS.4582) or (g.240096.CDS.1875 and unknown genes. MetaNetX MNXR55178.
- 4 H+ [cytosol] + Menaquinol 7 [cytosol] + 0.5 O2 [cytosol] => H2O [cytosol] + 4 H+ [extracellular space] + Menaquinone 7 [cytosol]. menaquinol oxidase (7:2 protons) (EC 1.10.3.12), encoded by unknown gene and g.240096.CDS.4814 and unknown genes. MetaNetX MNXR94323.
- 2 Ferricytochrome c [cytosol] + H+ [cytosol] + Menaquinol 7 [cytosol] <=> 2 Ferrocytochrome C [cytosol] + 3 H+ [extracellular space] + Menaquinone 7 [cytosol]. Cytochrome-c reductase (menaquinol 7: 3 protons) (EC 1.10.2.2), encoded by unknown gene and g.240096.CDS.435 and g.240096.CDS.520. MetaNetX MNXR94321.
- 2 Ferrocytochrome C + 2 H+ + 0.5 O2 => 2 Ferricytochrome c + H2O in the cytosol. cytochrome-c oxidase (2 protons) (EC 1.9.3.1), encoded by g.240096.CDS.4619 or g.240096.CDS.4017 or g.240096.CDS.4176 or g.240096.CDS.3996. MetaNetX MNXR68605.
- 2 Ferrocytochrome C [cytosol] + 6 H+ [cytosol] + 0.5 O2 [cytosol] => 2 Ferricytochrome c [cytosol] + H2O [cytosol] + 4 H+ [extracellular space]. cytochrome-c oxidase (H+/e- = 2) (EC 1.9.3.1), encoded by g.240096.CDS.4017 and g.240096.CDS.3996 and g.240096.CDS.4619 and g.240096.CDS.4176. MetaNetX MNXR80471.
- Reduced FMN + Isethionic acid + O2 => FMN + glycolaldehyde + H2O + H+ + Sulfite in the cytosol. FMNH2-dependent monooxygenase (EC 1.14.14.5), encoded by g.240096.CDS.5165. MetaNetX MNXR82815.
- Reduced FMN + methanesulfonate + O2 => formaldehyde + FMN + H2O + H+ + Sulfite in the cytosol. FMNH2-dependent monooxygenase (methanesulfonate) (EC 1.14.14.34, 1.14.14.5, 1.14.14.), encoded by g.240096.CDS.5165. MetaNetX MNXR82816.
- ethanesulfonate + Reduced FMN + O2 => Acetaldehyde + FMN + H2O + H+ + Sulfite in the cytosol. FMNH2-dependent monooxygenase (ethanesulfonate), encoded by g.240096.CDS.5165. MetaNetX MNXR82817.
- butanesulfonate + Reduced FMN + O2 => Butanal + FMN + H2O + H+ + Sulfite in the cytosol. FMNH2-dependent monooxygenase (butanesulfonate) (EC 1.14.14.5), encoded by g.240096.CDS.5165. MetaNetX MNXR82818.
- Reduced FMN + hexanesulfonate + O2 => FMN + H2O + H+ + hexanal + Sulfite in the cytosol. FMN-dependent monooxygenase (hexanesulfonate), encoded by g.240096.CDS.5165. MetaNetX MNXR94327.
- Reduced FMN + O2 + sulfoacetate => FMN + glyoxylate + H2O + H+ + Sulfite in the cytosol. FMNH2-dependent monooxygenase (sulfoacetate), encoded by g.240096.CDS.5165. MetaNetX MNXR82820.
- 2 Fe2+ + H+ + NAD+ <=> 2 Fe3+ + NADH in the cytosol. Fe2 NAD oxidoreductase, encoded by g.240096.CDS.4522 or g.240096.CDS.4765. MetaNetX MNXR7459.
- 0.0079397 10-Formyltetrahydrofolate + 0.0079397 2-Demethylmenaquinone 8 + 0.0079397 5-Methyltetrahydrofolate + 0.0079397 acyl carrier protein + 0.0018061 Peptidoglycan polymer (n subunits) + 0.0079397 Adenosylcobalamin + 0.0018061 Anteisoheptadecanoyllipoteichoic acid (n=24), linked, unsubstituted + 0.0018061 Anteisoheptadecanoyllipoteichoic acid (n=24), linked, N-acetyl-D-glucosamine + 0.0018061 Anteisoheptadecanoyllipoteichoic acid (n=24), linked, D-alanine substituted + 0.0018061 Anteisoheptadecanoyllipoteichoic acid (n=24), linked, glucose substituted + 0.26756 L-alanine + 0.0079397 S-Adenosyl-L-methionine + 0.1934 L-arginine + 0.14833 L-asparagine + 0.14833 L-aspartate + 41.2914 ATP + 0.0079397 calcium(2+) + 0.0079397 Chloride + 0.0085871 cardiolipin (tetraoctadecanoyl, n-C18:0) + 0.0085871 cardiolipin (14-methyl-hexadecanoyl, anteiso-C17) + 0.0085871 cardiolipin (15-methyl-hexadecanoyl, iso-C17) + 0.0079397 CoA + 0.0079397 Co2+ + 0.026124 CTP + 0.0079397 Cu2+ + 0.056954 L-cysteine + 0.01232 dATP + 0.014553 dCTP + 0.014553 dGTP + DNA replication + 0.01232 dTTP + 0.0079397 FAD + 0.0079397 Fe2+ + 0.0079397 Fe3+ + 0.26101 L-glutamine + 0.26101 L-glutamate + 0.40933 Glycine + 0.0018061 glycerol teichoic acid (n=45), linked, unsubstituted + 0.0018061 glycerol teichoic acid (n=45), linked, D-ala substituted + 0.0018061 glycerol teichoic acid (n=45), linked, glucose substituted + 0.0079397 Reduced glutathione + 0.042403 GTP + 41.257 H+ + 0.081948 L-histidine + 0.0018061 Isoheptadecanoyllipoteichoic acid (n=24), linked, unsubstituted + 0.0018061 Isoheptadecanoyllipoteichoic acid (n=24), linked, N-acetyl-D-glucosamine + 0.0018061 Isoheptadecanoyllipoteichoic acid (n=24), linked, D-alanine substituted + 0.0018061 Isoheptadecanoyllipoteichoic acid (n=24), linked, glucose substituted + 0.27043 L-isoleucine + 0.0079397 potassium + 0.34746 L-leucine + 0.3237 L-lysine + 0.1135 L-methionine + 0.0079397 magnesium + 0.0079397 Mn2+ + 0.0079397 Menaquinone 8 + 0.0079397 NAD+ + 0.0079397 NADP+ + 0.0085871 phosphatidylethanolamine (dioctadecanoyl, n-C18:0) + 0.0085871 Phosphatidylethanolamine (14-methyl-hexadecanoyl, anteiso-C17) + 0.0085871 Phosphatidylethanolamine (15-methyl-hexadecanoyl, iso-C17) + 0.0085871 Phosphatidylglycerol (dioctadecanoyl, n-C18:0) + 0.0085871 Phosphatidylglycerol (14-methyl-hexadecanoyl, anteiso-C17) + 0.0085871 Phosphatidylglycerol (15-methyl-hexadecanoyl, iso-C17) + 0.17619 L-phenylalanine + 0.0079397 Protoheme + 0.16103 L-proline + Protein biosynthesis + 0.0079397 Putrescine + 0.0079397 Pyridoxal 5-phosphate + 0.0079397 Ubiquinone-8 + 0.0079397 Riboflavin + RNA transcription + 0.21675 L-serine + 0.0079397 Siroheme + 0.0079397 sulfate + 0.0079397 Spermidine + 0.0018061 Stearoyllipoteichoic acid (n=24), linked, unsubstituted + 0.0018061 Stearoyllipoteichoic acid (n=24), linked, N-acetyl-D-glucosamine + 0.0018061 Stearoyllipoteichoic acid (n=24), linked, D-alanine substituted + 0.0018061 Stearoyllipoteichoic acid (n=24), linked, glucose substituted + 0.0018061 minor teichoic acid (acetylgalactosamine glucose phosphate, n=30) + 0.0079397 5,6,7,8-Tetrahydrofolate + 0.0079397 Thiamine diphosphate + 0.18684 L-threonine + 0.054496 L-tryptophan + 0.11104 L-tyrosine + 0.0018061 Undecaprenyl diphosphate + 0.001806 UDP-D-glucuronate + 0.028225 UTP + 0.30772 L-valine + 0.0079397 Zinc => 0.0072242 Peptidoglycan polymer (n-1 subunits) + 41.257 ADP + 0.0079397 apoprotein + Produced biomass + 0.0079397 Cobinamide + 0.0079397 5,6-Dimethylbenzimidazole + 45.354 H2O + 41.2491 phosphate + 0.18489 Diphosphate in the cytosol. biomass221, no gene assigned.
- H+ + NADH + Riboflavin => NAD+ + Reduced riboflavin in the cytosol. flavin reductase (NAD) (EC 1.5.1.36, 1.5.1.41), encoded by g.240096.CDS.832. MetaNetX MNXR82867.
- Hydrogen [cytosol] + 2 H+ [cytosol] + Ubiquinone-8 [cytosol] => 2 H+ [extracellular space] + Ubiquinol-8 [cytosol]. hydrogenase (ubiquinone-8: 2 protons) (EC 1.12.99.6), encoded by unknown gene and g.240096.CDS.4582 and g.240096.CDS.633 and unknown genes. MetaNetX MNXR69266.
- H+ + NADH + Ubiquinone-8 => NAD+ + Ubiquinol-8 in the cytosol. NADH dehydrogenase (ubiquinone-8 ) (EC 1.6.5.3), encoded by g.240096.CDS.1905 or g.240096.CDS.4497 or g.240096.CDS.3769 or g.240096.CDS.1946. MetaNetX MNXR83430.
- 4.5 H+ [cytosol] + NADH [cytosol] + Ubiquinone-8 [cytosol] => 3.5 H+ [extracellular space] + NAD+ [cytosol] + Ubiquinol-8 [cytosol]. NADH dehydrogenase (ubiquinone-8 & 3.5 protons) (EC 1.6.5.3), encoded by g.240096.CDS.841 and g.240096.CDS.807 and g.240096.CDS.692 and g.240096.CDS.297 and g.240096.CDS.196 and unknown gene and g.240096.CDS.95 and unknown genes and g.240096.CDS.249 and g.240096.CDS.412 and g.240096.CDS.574 and g.240096.CDS.449 and g.240096.CDS.554. MetaNetX MNXR83431.
- 2-Demethylmenaquinone 8 + H+ + NADH => 2-Demethylmenaquinol 8 + NAD+ in the cytosol. NADH dehydrogenase (demethylmenaquinone-8 & 0 protons) (EC 1.6.5.3), encoded by g.240096.CDS.1905 or g.240096.CDS.1946 or g.240096.CDS.3769 or g.240096.CDS.4497. MetaNetX MNXR26765.
- 2 H+ [cytosol] + Menaquinol 8 [cytosol] + 0.5 O2 [cytosol] => H2O [cytosol] + 2 H+ [extracellular space] + Menaquinone 8 [cytosol]. cytochrome oxidase bd (menaquinol-8: 2 protons) (EC 1.10.3.12), encoded by g.240096.CDS.4621 or g.240096.CDS.4582 or g.240096.CDS.4371 or g.240096.CDS.4257 or g.240096.CDS.1875 or g.240096.CDS.4486. MetaNetX MNXR68616.
- H+ + Menaquinone 8 + NADH => Menaquinol 8 + NAD+ in the cytosol. NADH dehydrogenase (menaquinone-8 & 0 protons) (EC 1.6.5.3), encoded by g.240096.CDS.1905 or g.240096.CDS.4497 or g.240096.CDS.3769 or g.240096.CDS.1946. MetaNetX MNXR83428.

Genes: g.240096.CDS.32, g.240096.CDS.676, g.240096.CDS.293, g.240096.CDS.566, g.240096.CDS.896, g.240096.CDS.1475, g.240096.CDS.4619, g.240096.CDS.4017, g.240096.CDS.4176, g.240096.CDS.3996, g.240096.CDS.435, g.240096.CDS.520, g.240096.CDS.4621, g.240096.CDS.4371, g.240096.CDS.4486, g.240096.CDS.4257, g.240096.CDS.4582, g.240096.CDS.1875, g.240096.CDS.4814, g.240096.CDS.5165, g.240096.CDS.4522, g.240096.CDS.4765, g.240096.CDS.832, g.240096.CDS.633, g.240096.CDS.1905, g.240096.CDS.4497, g.240096.CDS.3769, g.240096.CDS.1946, g.240096.CDS.841, g.240096.CDS.807, g.240096.CDS.692, g.240096.CDS.297, g.240096.CDS.196, g.240096.CDS.95, g.240096.CDS.249, g.240096.CDS.412, g.240096.CDS.574, g.240096.CDS.449, g.240096.CDS.554